Pathway: Sulfur cycle - Actinoplanes sp. OR16
KEGG pathway acte01320
Organism: Actinoplanes sp. OR16 (Prokaryotes > Bacteria > Actinomycetota > Actinoplanes)
Derived from the reference map by orthology, which does not show that the pathway is active here.
Only part of this genome's gene assignments is listed here.
Class: Pathway map

Sulfur is one of the six most common chemical elements CHNOPS that constitute living organisms. This map shows a biogeochemical cycle of sulfur compounds and how different microorganisms are responsible for chemical transformations under different environments including atmospheric, hydrospheric and lithospheric environments. Details of chemical reactions and responsible enzymes are shown in map00920 for Sulfur metabolism. Here chemical transformations are represented by KEGG modules, including sulfur reduction from elemental sulfur to hydrogen sulfide by sulfur-reducing bacteria and archaea, sulfide oxidation from hydrogen sulfide to elemental sulfur by sulfur-oxidizing phototrophs, sulfur oxidataion from thiosulfate to sulfate by sulfur-oxidizing chemotrophs, dissimilatory sulfate reduction by sulfate-reducing bacteria and archaea, and assimilatory sulfate reduction by both prokaryotes and eukaryotes excluding animals.

Assimilatory sulfate reduction, sulfate => H2S (module M00176, partly present):
(1) Sulfate => Adenylyl sulfate. ATP + Sulfate <=> Diphosphate + Adenylyl sulfate (R00529, EC 2.7.7.4). Catalysed by sulfate adenylyltransferase subunit 1: ACTI_14970; sulfate adenylyltransferase subunit 2: ACTI_14980; sulfate adenylyltransferase: ACTI_28190.
(2) Adenylyl sulfate => 3'-Phosphoadenylyl sulfate. Reaction R00509.
(3) 3'-Phosphoadenylyl sulfate => Sulfite. Thioredoxin + 3'-Phosphoadenylyl sulfate <=> Thioredoxin disulfide + Sulfite + Adenosine 3',5'-bisphosphate (R02021, EC 1.8.4.8). Catalysed by phosphoadenosine phosphosulfate reductase: cysH (ACTI_13050).
(4) Sulfite => Hydrogen sulfide. Hydrogen sulfide + 3 NADP+ + 3 H2O <=> Sulfite + 3 NADPH + 3 H+ (R00858, EC 1.8.1.2). Catalysed by sulfite reductase (NADPH) flavoprotein alpha-component: ACTI_40930. Alternatively: Hydrogen sulfide + 6 Oxidized ferredoxin + 3 H2O <=> Sulfite + 6 Reduced ferredoxin + 6 H+ (R00859, EC 1.8.7.1). Catalysed by sulfite reductase (ferredoxin): nirA (ACTI_13060).
